Gut microbiome atlas model msp_0968c: D-Alanine metabolism
Organism: Veillonella magna (metagenomic species pangenome msp_0968c)
3 reactions.
The model file names no subsystems; reactions are grouped by the subsystem or pathway that their identifiers have in BiGG, VMH, KEGG or MetaCyc, so a group may be only a fragment of its pathway.

1. L-Alanine racemase, EC 5.1.1.1
   L-Alanine ⇌ D-Alanine  (cytosol)

2. D-Alanine:2-oxoglutarate aminotransferase, EC 2.6.1.21
   2-Oxoglutarate + D-Alanine ⇌ Pyruvate + D-Glutamate  (cytosol)

3. D-AlanineD-Alanine ligase (ADP-forming), EC 6.3.2.4
   ATP + 2 D-Alanine → ADP + Phosphate + H+ + Ala-Ala  (cytosol)